One subsystem of Path2Models BMID000000142052, a genome-scale metabolic model of Oscillatoria acuminata PCC 6304: 1 reaction and 4 genes.
The model assigns no subsystems; reactions are grouped by the KEGG pathway of their KEGG reaction, so a group may be only a fragment of its pathway. Arrows are two-way because the pipeline did not curate directions.

1. Acetyl-CoA:carbon-dioxide ligase (ADP-forming), EC 6.4.1.2
   H(+) + malonyl-CoA(5-) + ADP + phosphate ⇌ acetyl-CoA(4-) + ATP + bicarbonate  (intracellular)
   Genes: Oscil6304_0004 or Oscil6304_0608 or Oscil6304_2072 or Oscil6304_2842

Genes: Oscil6304_0004, Oscil6304_0608, Oscil6304_2072, Oscil6304_2842

Subsystem: Aflatoxin biosynthesis